A KEGG organism pathway
Organism: Nitratidesulfovibrio vulgaris Hildenborough (Prokaryotes > Bacteria > Thermodesulfobacteriota > Nitratidesulfovibrio)
Projected from a reference pathway through KEGG orthologs, so not all of it need apply to this organism.

[Reaction sequence 1]
(1) Glycine + Lipoylprotein <=> [Protein]-S8-aminomethyldihydrolipoyllysine + CO2 (R03425, EC 1.4.4.2). Catalysed by glycine cleavage system P protein (glycine dehydrogenase) subunit 1: gcvPA (DVU_1425); glycine cleavage system P protein (glycine dehydrogenase) subunit 2: gcvPB (DVU_1424).
(2) [Protein]-S8-aminomethyldihydrolipoyllysine + Tetrahydrofolate <=> Dihydrolipoylprotein + 5,10-Methylenetetrahydrofolate + Ammonia (R04125, EC 2.1.2.10). Catalysed by glycine cleavage system T protein (aminomethyltransferase): gcvT (DVU_1684).
(3) Dihydrolipoylprotein => Lipoylprotein. Dihydrolipoylprotein + NAD+ <=> Lipoylprotein + NADH + H+ (R03815, EC 1.8.1.4). Catalysed by dihydrolipoyl dehydrogenase: lpdA (DVU_1423).
(4) From the substrate of step 2: Glycine + Tetrahydrofolate => Ammonia + 5,10-Methylenetetrahydrofolate. Glycine + Tetrahydrofolate + NAD+ <=> 5,10-Methylenetetrahydrofolate + Ammonia + CO2 + NADH + H+ (R01221, EC 1.4.1.27). Catalysed by glycine cleavage system P protein (glycine dehydrogenase) subunit 1: gcvPA; glycine cleavage system P protein (glycine dehydrogenase) subunit 2: gcvPB; dihydrolipoyl dehydrogenase: lpdA; glycine cleavage system T protein (aminomethyltransferase): gcvT; glycine cleavage system H protein: gcvH (DVU_1426).

[Reaction sequence 2 (genes listed for only part of it)]
(1) L-Aspartate => 4-Phospho-L-aspartate. ATP + L-Aspartate <=> ADP + 4-Phospho-L-aspartate (R00480, EC 2.7.2.4). Catalysed by aspartate kinase: DVU_1913.
(2) 4-Phospho-L-aspartate => L-Aspartate 4-semialdehyde. L-Aspartate 4-semialdehyde + Orthophosphate + NADP+ <=> 4-Phospho-L-aspartate + NADPH + H+ (R02291, EC 1.2.1.11). Catalysed by aspartate-semialdehyde dehydrogenase: asd (DVU_3048).
(3) L-Aspartate 4-semialdehyde <=> L-Homoserine. L-Homoserine + NAD+ <=> L-Aspartate 4-semialdehyde + NADH + H+ (R01773, EC 1.1.1.3). Catalysed by homoserine dehydrogenase: hom (DVU_0890). Alternatively: L-Homoserine + NADP+ <=> L-Aspartate 4-semialdehyde + NADPH + H+ (R01775, EC 1.1.1.3). Catalysed by homoserine dehydrogenase: hom.
(4) L-Homoserine => O-Phospho-L-homoserine. Reaction R01771. No gene is listed for this step.
(5) O-Phospho-L-homoserine => L-Threonine. O-Phospho-L-homoserine + H2O <=> L-Threonine + Orthophosphate (R01466, EC 4.2.3.1). Catalysed by threonine synthase: thrC (DVU_3210).

[Further reactions]
* Glycine <=> L-Serine. 5,10-Methylenetetrahydrofolate + Glycine + H2O <=> Tetrahydrofolate + L-Serine (R00945, EC 2.1.2.1). Catalysed by glycine hydroxymethyltransferase: glyA (DVU_1203).
* L-Serine => Pyruvate. L-Serine <=> Pyruvate + Ammonia (R00220, EC 4.3.1.17). Catalysed by L-serine dehydratase: DVU_2147.
* 3-Phospho-D-glycerate <=> 3-Phosphonooxypyruvate. 3-Phospho-D-glycerate + NAD+ <=> 3-Phosphonooxypyruvate + NADH + H+ (R01513, EC 1.1.1.95). Catalysed by D-3-phosphoglycerate dehydrogenase / 2-oxoglutarate reductase: DVU_0339.
* L-Threonine <=> Glycine. L-Threonine <=> Glycine + Acetaldehyde (R00751, EC 4.1.2.48). Catalysed by threonine aldolase: ltaE (DVU_1878).
* Glycine <=> Glyoxylate. Glycine + 2-Oxoglutarate <=> Glyoxylate + L-Glutamate (R00372, EC 2.6.1.44). Catalysed by alanine-glyoxylate transaminase / serine-glyoxylate transaminase / serine-pyruvate transaminase: DVU_3121.
* Glycine <=> L-Allothreonine. L-Allothreonine <=> Glycine + Acetaldehyde (R06171, EC 4.1.2.48). Catalysed by threonine aldolase: ltaE.
* L-Allothreonine => L-2-Amino-3-oxobutanoic acid. L-Allothreonine + NADP+ <=> L-2-Amino-3-oxobutanoic acid + NADPH + H+ (R10851, EC 1.1.1.381). Catalysed by 3-hydroxy acid dehydrogenase / malonic semialdehyde reductase: DVU_1784.
* L-Serine <=> Hydroxypyruvate. L-Serine + Pyruvate <=> Hydroxypyruvate + L-Alanine (R00585, EC 2.6.1.51). Catalysed by alanine-glyoxylate transaminase / serine-glyoxylate transaminase / serine-pyruvate transaminase: DVU_3121.
* L-Serine <=> Glycine. L-Serine + Glyoxylate <=> Hydroxypyruvate + Glycine (R00588, EC 2.6.1.45). Catalysed by alanine-glyoxylate transaminase / serine-glyoxylate transaminase / serine-pyruvate transaminase: DVU_3121.
* L-Serine => Phosphatidylserine. CDP-diacylglycerol + L-Serine <=> CMP + Phosphatidylserine (R01800, EC 2.7.8.8). Catalysed by CDP-diacylglycerol---serine O-phosphatidyltransferase: pssA (DVU_2980).
* L-Serine => L-Tryptophan. L-Serine + Indoleglycerol phosphate <=> L-Tryptophan + D-Glyceraldehyde 3-phosphate + H2O (R02722, EC 4.2.1.20). Catalysed by tryptophan synthase alpha chain: trpA (DVU_0471); tryptophan synthase beta chain: trpB-1 (DVU_0085), trpB-2 (DVU_0470).
* D-Glycerate <=> Hydroxypyruvate. D-Glycerate + NAD+ <=> Hydroxypyruvate + NADH + H+ (R01388, EC 1.1.1.29). Catalysed by glycerate dehydrogenase: DVU_1412.
* D-Glycerate => 2-Phospho-D-glycerate. D-Glycerate + ATP <=> 2-Phospho-D-glycerate + ADP (R08572, EC 2.7.1.165). Catalysed by glycerate 2-kinase: DVU_0765.
* 2-Phospho-D-glycerate <=> 3-Phospho-D-glycerate (R01518, EC 5.4.2.11, 5.4.2.12). Catalysed by 2,3-bisphosphoglycerate-dependent phosphoglycerate mutase: gpm (DVU_2935); 2,3-bisphosphoglycerate-independent phosphoglycerate mutase: gpmA (DVU_1619); 2,3-bisphosphoglycerate-independent phosphoglycerate mutase: DVU_0889.

The pathway described above: Glycine, serine and threonine metabolism - Nitratidesulfovibrio vulgaris Hildenborough
KEGG pathway dvu00260
Class: Metabolism > Amino acid metabolism

[Modules complete in this genome]
* Glycine cleavage system (M00621)
